Glycerolipid metabolism in Simonsiella muelleri ATCC 29453
Subsystem of 641147.8 (emmamglass/ProbioticsAndWomensHealth), a genome-scale metabolic model of Simonsiella muelleri ATCC 29453. It holds 6 reactions and 6 genes.
The model file names no subsystems; reactions are grouped by the subsystem or pathway that their identifiers have in BiGG, VMH, KEGG or MetaCyc, so a group may be only a fragment of its pathway.
The model names genes by KEGG entries, such as smur:BWP33_08135. These are probably homologs, not this organism's own genes.

- D-Glyceraldehyde + H2O + NAD → Glycerate + NADH + 2 H+ in the cytosol. D-Glyceraldehyde:Nad+ Oxidoreductase (EC 1.2.1.3), encoded by smur:BWP33_08135.
- Diglucosyl-diacylglycerol + Phosphatidylglycerol ⇌ Glycerophosphoglycoglycerolipid + 1,2-Diacyl-sn-glycerol in the cytosol. Phosphatidylglycerol:Membrane-Derived-Oligosaccharide-D-Glucose Glycerophosphotransferase (EC 2.7.8.20), encoded by cck:Ccar_23960.
- ATP + 1,2-Diacyl-sn-glycerol ⇌ ADP + H+ + 1,2-diacyl-sn-glycerol 3-phosphate in the cytosol. ATP:1,2-diacylglycerol 3-phosphotransferase (EC 2.7.1.107), encoded by smur:BWP33_07035.
- Glyceride + H2O ⇌ Carboxylic acid + H+ + Glycerol in the cytosol. Monoacylglycerol Acylhydrolase (EC 3.1.1.23, 3.1.1.79), encoded by pnr:AT302_00715.
- ATP + Glycerol ⇌ Glycerol-3-phosphate + ADP + H+ in the cytosol. ATP:glycerol 3-phosphotransferase (EC 2.7.1.30), encoded by smur:BWP33_05320.
- NAD + Glycerol ⇌ NADH + H+ + Glycerone in the cytosol. Glycerol:Nad+ 2-Oxidoreductase (EC 1.1.1.6), encoded by smur:BWP33_11910.